One subsystem of 359787.11 (emmamglass/PATHGENN), a genome-scale metabolic model of Staphylococcus aureus subsp. aureus JH1: 3 reactions and 1 gene.
The model file names no subsystems; reactions are grouped by the subsystem or pathway that their identifiers have in BiGG, VMH, KEGG or MetaCyc, so a group may be only a fragment of its pathway.
Gene identifiers with a prefix, such as sah:SaurJH1_0221, appear to be sequence matches in KEGG and can belong to other species.

1. rxn07689, EC 2.3.1.16
   (+)-7-Isojasmonic acid CoA + Acetyl-CoA <-> 3-Oxo-OPC4-CoA + CoA  (cytosol)
   Genes: sah:SaurJH1_0221

2. rxn07681, EC 2.3.1.16
   OPC6-CoA + Acetyl-CoA <-> 3-Oxo-OPC8-CoA + CoA  (cytosol)
   Genes: sah:SaurJH1_0221

3. rxn07685, EC 2.3.1.16
   OPC4-CoA + Acetyl-CoA <-> 3-Oxo-OPC6-CoA + CoA  (cytosol)
   Genes: sah:SaurJH1_0221

Subsystem: alpha-Linolenic acid metabolism